Cardiolipin Biosynthesis CL(18:2(9Z,12Z)/20:3(11Z,14Z,17Z)/16:1(9Z)/22:5(4Z,7Z,10Z,13Z,16Z)) (SMP0218154)

Organism: Homo sapiens
Category: Metabolite Pathway / Metabolic

Description
Cardiolipin (CL) is an important component of the inner mitochondrial membrane where it constitutes about 20% of the total lipid composition. It is essential for the optimal function of numerous enzymes that are involved in mitochondrial energy metabolism (Wikipedia). Cardiolipin biosynthesis occurs mainly in the mitochondria, but there also exists an alternative synthesis route for CDP-diacylglycerol that takes place in the endoplasmic reticulum. This second route may supplement this pathway. All membrane-localized enzymes are coloured dark green in the image. First, dihydroxyacetone phosphate (or glycerone phosphate) from glycolysis is used by the cytosolic enzyme glycerol-3-phosphate dehydrogenase [NAD(+)] to synthesize sn-glycerol 3-phosphate. Second, the mitochondrial outer membrane enzyme glycerol-3-phosphate acyltransferase esterifies an acyl-group to the sn-1 position of sn-glycerol 3-phosphate to form 1-acyl-sn-glycerol 3-phosphate (lysophosphatidic acid or LPA). Third, the enzyme 1-acyl-sn-glycerol-3-phosphate acyltransferase converts LPA into phosphatidic acid (PA or 1,2-diacyl-sn-glycerol 3-phosphate) by esterifying an acyl-group to the sn-2 position of the glycerol backbone. PA is then transferred to the inner mitochondrial membrane to continue cardiolipin synthesis. Fourth, magnesium-dependent phosphatidate cytidylyltransferase catalyzes the conversion of PA into CDP-diacylglycerol. Fifth, CDP-diacylglycerol--glycerol-3-phosphate 3-phosphatidyltransferase synthesizes phosphatidylglycerophosphate (PGP). Sixth, phosphatidylglycerophosphatase and protein-tyrosine phosphatase dephosphorylates PGP to form phosphatidylglycerol (PG). Last, cardiolipin synthase catalyzes the synthesis of cardiolipin by transferring a phosphatidyl group from a second CDP-diacylglycerol to PG. It requires a divalent metal cation cofactor.

References
PMID 16678169, PMID 21173190, PMID 22409430, PMID 18238778, PMID 16460752, PMID 24549054, PMID 7772607, PMID 14702039, PMID 17974005